A KEGG organism pathway
Organism: Komagataeibacter europaeus (Prokaryotes > Bacteria > Alphaproteobacteria > Komagataeibacter)
The steps and any description are KEGG's general ones. This genome's genes are matched to them by orthology.
Only part of this genome's gene assignments is listed here. (part 5 of 6)

Further reactions:
L-Glutamate <=> D-Glutamate (R00260, EC 5.1.1.3). Catalysed by glutamate racemase: murI (S101446_01077).
2-Oxoglutarate <=> L-Glutamate. 2 L-Glutamate + NADP+ <=> L-Glutamine + 2-Oxoglutarate + NADPH + H+ (R00114, EC 1.4.1.13). Catalysed by glutamate synthase (NADPH) large chain: S101446_02946; glutamate synthase (NADPH) small chain: S101446_02945.
Glyoxylate <=> Glycolate. Glycolate + NADP+ <=> Glyoxylate + NADPH + H+ (R00465, EC 1.1.1.79). Catalysed by glyoxylate/hydroxypyruvate reductase: ghrA.
(4R)-4-Hydroxy-2-oxoglutarate <=> L-erythro-4-Hydroxyglutamate. L-erythro-4-Hydroxyglutamate + 2-Oxoglutarate <=> (4R)-4-Hydroxy-2-oxoglutarate + L-Glutamate (R05052, EC 2.6.1.1). Catalysed by aspartate aminotransferase: aspB, S101446_01403, S101446_01404.
Glycolaldehyde <=> Glycolate. Glycolaldehyde + NAD+ + H2O <=> Glycolate + NADH + H+ (R01333, EC 1.2.1.21). Catalysed by lactaldehyde dehydrogenase / glycolaldehyde dehydrogenase: aldA (S101446_02805).
Glycine <=> L-Threonine. L-Threonine <=> Glycine + Acetaldehyde (R00751, EC 4.1.2.48). Catalysed by threonine aldolase: ltaE (S101446_00754).
alpha-Aminopropiononitrile <=> Alanine. alpha-Aminopropiononitrile + 2 H2O <=> Alanine + Ammonia (R03542, EC 3.5.5.1). Catalysed by nitrilase: S101446_03218.
gamma-Amino-gamma-cyanobutanoate <=> Glutamate. gamma-Amino-gamma-cyanobutanoate + 2 H2O <=> Glutamate + Ammonia (R01887, EC 3.5.5.1). Catalysed by nitrilase: S101446_03218.
Acetaldehyde <=> Acetate. Acetaldehyde + NAD+ + H2O <=> Acetate + NADH + H+ (R00710, EC 1.2.1.3). Catalysed by aldehyde dehydrogenase (NAD+): S101446_00292.
Acetaldehyde <=> Acetate. Acetaldehyde + NADP+ + H2O <=> Acetate + NADPH + H+ (R00711, EC 1.2.1.-). Catalysed by aldehyde dehydrogenase: aldB (S101446_00387).
alpha-D-Ribose 1,2-cyclic phosphate 5-phosphate <=> D-Ribose 1,5-bisphosphate. alpha-D-Ribose 1,2-cyclic phosphate 5-phosphate + H2O <=> D-Ribose 1,5-bisphosphate (R10205, EC 3.1.4.55). Catalysed by phosphoribosyl 1,2-cyclic phosphate phosphodiesterase: phnP (S101446_01093).
(R)-Lactate <=> Methylglyoxal. (R)-Lactate <=> Methylglyoxal + H2O (R09796, EC 4.2.1.130). Catalysed by D-lactate dehydratase / protein deglycase: hchA (S101446_03111).
Methylglyoxal <=> Pyruvate. Methylglyoxal + NAD+ + H2O <=> Pyruvate + NADH + H+ (R00203, EC 1.2.1.22). Catalysed by lactaldehyde dehydrogenase / glycolaldehyde dehydrogenase: aldA.
Pyruvate <=> (R)-Lactate. (R)-Lactate + 2 Ferricytochrome c <=> Pyruvate + 2 Ferrocytochrome c + 2 H+ (R00197, EC 1.1.2.4). Catalysed by D-lactate dehydrogenase (cytochrome): ldhD (S101446_00285), S101446_00407.
Pyruvate <=> Acetyl-CoA. Pyruvate + CoA + NAD+ <=> Acetyl-CoA + CO2 + NADH + H+ (R00209, EC 1.2.1.104). Catalysed by pyruvate dehydrogenase E1 component subunit alpha: pdhA (S101446_01151); pyruvate dehydrogenase E1 component subunit beta: S101446_01150; dihydrolipoyl dehydrogenase: pdhD, S101446_02462; pyruvate dehydrogenase E2 component (dihydrolipoyllysine-residue acetyltransferase): dlsT (S101446_01149), S101446_03130.
Pyruvate <=> (R)-Lactate. (R)-Lactate + NAD+ <=> Pyruvate + NADH + H+ (R00704, EC 1.1.1.28). Catalysed by D-lactate dehydrogenase (quinone): S101446_01948.
Pyruvate <=> L-Cysteine. L-Cysteine + H2O <=> Hydrogen sulfide + Pyruvate + Ammonia (R00782, EC 4.4.1.13). Catalysed by cysteine-S-conjugate beta-lyase: metC.
L-Cystine <=> Thiocysteine. L-Cystine + H2O <=> Pyruvate + Ammonia + Thiocysteine (R02408, EC 4.4.1.13). Catalysed by cysteine-S-conjugate beta-lyase: metC.
L-Cysteate <=> 3-Sulfopyruvate. L-Cysteate + 2-Oxoglutarate <=> 3-Sulfopyruvate + L-Glutamate (R02433, EC 2.6.1.1). Catalysed by aspartate aminotransferase: aspB, S101446_01403, S101446_01404.
D-Alanine <=> D-Alanyl-D-alanine. ATP + 2 D-Alanine <=> ADP + Orthophosphate + D-Alanyl-D-alanine (R01150, EC 6.3.2.4). Catalysed by D-alanine-D-alanine ligase: S101446_01207.
Pyruvate <=> Mercaptopyruvate. Mercaptopyruvate + Thioredoxin <=> Hydrogen sulfide + Pyruvate + Thioredoxin disulfide (R03105, EC 2.8.1.2). Catalysed by thiosulfate/3-mercaptopyruvate sulfurtransferase: mpsT (S101446_01109), S101446_01124.
Pyruvate <=> Acetate. Pyruvate + Ubiquinone + H2O <=> Acetate + Ubiquinol + CO2 (R03145, EC 1.2.5.1). Catalysed by pyruvate dehydrogenase (quinone): poxB (S101446_00191), S101446_03471.
3-Sulfinylpyruvate <=> 3-Sulfino-L-alanine. 3-Sulfino-L-alanine + 2-Oxoglutarate <=> 3-Sulfinylpyruvate + L-Glutamate (R02619, EC 2.6.1.1). Catalysed by aspartate aminotransferase: aspB, S101446_01403, S101446_01404.
L-Cysteine + [Enzyme]-cysteine <=> [Enzyme]-S-sulfanylcysteine. [Enzyme]-cysteine + L-Cysteine <=> [Enzyme]-S-sulfanylcysteine + L-Alanine (R07460, EC 2.8.1.7). Catalysed by cysteine desulfurase: iscS (S101446_02731), S101446_02733.
Pyruvate <=> (R)-Lactate. (R)-Lactate + Quinone <=> Pyruvate + Hydroquinone (R11591, EC 1.1.5.12). Catalysed by D-lactate dehydrogenase (quinone): S101446_01948.
Mercaptopyruvate <=> L-Cysteine. L-Cysteine + 2-Oxoglutarate <=> Mercaptopyruvate + Glutamate (R00896, EC 2.6.1.1). Catalysed by aspartate aminotransferase: aspB, S101446_01403, S101446_01404.
Phosphoenolpyruvate <=> Pyruvate. Nucleoside triphosphate + Pyruvate <=> NDP + Phosphoenolpyruvate (R02320, EC 2.7.1.40). Catalysed by pyruvate kinase: S101446_02257.
Oxaloacetate <=> L-Aspartate. L-Aspartate + H2O + Oxygen <=> Oxaloacetate + Ammonia + Hydrogen peroxide (R00357, EC 1.4.3.16). Catalysed by L-aspartate oxidase: nadB.
2-Oxoglutarate <=> Succinyl-CoA. 2-Oxoglutarate + CoA + NAD+ <=> Succinyl-CoA + CO2 + NADH + H+ (R08549, EC 1.2.1.105). Catalysed by 2-oxoglutarate dehydrogenase E1 component: ogdH; dihydrolipoyl dehydrogenase: pdhD, S101446_02462; 2-oxoglutarate dehydrogenase E2 component (dihydrolipoamide succinyltransferase): S101446_02461.
D-Glutamate <=> D-Glutamine. D-Glutamine + H2O <=> D-Glutamate + Ammonia (R01579, EC 3.5.1.2). Catalysed by phosphoribosylformylglycinamidine synthase subunit PurQ / glutaminase: S101446_01135.
Succinate semialdehyde <=> 2,4-Dihydroxyhept-2-enedioate. Succinate semialdehyde + Pyruvate <=> 2,4-Dihydroxyhept-2-enedioate (R01647, EC 4.1.2.52). Catalysed by 4-hydroxy-2-oxoheptanedioate aldolase: garL (S101446_00526).
(S)-Methylmalonate semialdehyde <=> Methylmalonate. (S)-Methylmalonate semialdehyde + NAD+ + H2O <=> Methylmalonate + NADH + H+ (R03869, EC 1.2.1.3). Catalysed by aldehyde dehydrogenase (NAD+): S101446_00292.
(S)-Methylmalonate semialdehyde <=> L-3-Aminoisobutanoate. L-Alanine + (S)-Methylmalonate semialdehyde <=> Pyruvate + L-3-Aminoisobutanoate (R04187, EC 2.6.1.18). Catalysed by beta-alanine--pyruvate transaminase: S101446_00297.
(S)-Methylmalonate semialdehyde <=> L-3-Aminoisobutanoate. L-3-Aminoisobutanoate + 2-Oxoglutarate <=> (S)-Methylmalonate semialdehyde + L-Glutamate (R04188, EC 2.6.1.22). Catalysed by 4-aminobutyrate aminotransferase / (S)-3-amino-2-methylpropionate transaminase / 5-aminovalerate transaminase: gabT.
D-Phenylalanine <=> Phenylpyruvate. D-Phenylalanine + H2O + Quinone <=> Phenylpyruvate + Ammonia + Hydroquinone (R01374, EC 1.4.5.1). Catalysed by D-amino-acid dehydrogenase: dadA (S101446_00371), S101446_01981.
2-Phenylacetamide <=> Phenylacetic acid. 2-Phenylacetamide + H2O <=> Phenylacetic acid + Ammonia (R02540, EC 3.5.1.4). Catalysed by amidase: gatA (S101446_00344).
3-Fumarylpyruvate <=> Fumarate + Pyruvate. 3-Fumarylpyruvate + H2O <=> Fumarate + Pyruvate (R01085, EC 3.7.1.20). Catalysed by fumarylpyruvate hydrolase: nagK (S101446_02208).
L-Phenylalanine <=> Phenethylamine. L-Phenylalanine <=> Phenethylamine + CO2 (R00699, EC 4.1.1.28). Catalysed by aromatic-L-amino-acid/L-tryptophan decarboxylase: S101446_00937.
4-Hydroxyphenylacetate <=> 3,4-Dihydroxyphenylacetate. 4-Hydroxyphenylacetate + Oxygen + NADH + H+ <=> 3,4-Dihydroxyphenylacetate + NAD+ + H2O (R02698, EC 1.14.14.9). Catalysed by 4-hydroxyphenylacetate 3-monooxygenase: hpaB (S101446_00275); flavin reductase (NADH): rutF.
Mandelonitrile <=> Prunasin. Prunasin + H2O <=> Mandelonitrile + D-Glucose (R02558, EC 3.2.1.21). Catalysed by beta-glucosidase: bglX (S101446_00889), S101446_02711, S101446_02845.
Prunasin <=> Amygdalin. Prunasin + D-Glucose <=> Amygdalin + H2O (R02985, EC 3.2.1.21). Catalysed by beta-glucosidase: bglX, S101446_02711, S101446_02845.
Quercetin <=> Isoquercitrin. Isoquercitrin + H2O <=> Quercetin + beta-D-Glucose (R13065, EC 3.2.1.21). Catalysed by beta-glucosidase: bglX, S101446_02711, S101446_02845.
Itaconate <=> Itaconyl-CoA. ATP + Itaconate + CoA <=> ADP + Orthophosphate + Itaconyl-CoA (R02404, EC 6.2.1.5). Catalysed by succinyl-CoA synthetase alpha subunit: sucD; succinyl-CoA synthetase beta subunit: sucC.
GTP <=> GMP. GTP + H2O <=> GMP + Diphosphate (R00426, EC 3.6.1.9). Catalysed by nucleoside triphosphate diphosphatase: mazG.
GTP <=> Guanosine 3'-diphosphate 5'-triphosphate. ATP + GTP <=> AMP + Guanosine 3'-diphosphate 5'-triphosphate (R00429, EC 2.7.6.5). Catalysed by GTP diphosphokinase / guanosine-3',5'-bis(diphosphate) 3'-diphosphatase: relA (S101446_02905).
Guanosine 3'-diphosphate 5'-triphosphate <=> Guanosine 3',5'-bis(diphosphate). Guanosine 3'-diphosphate 5'-triphosphate + H2O <=> Guanosine 3',5'-bis(diphosphate) + Orthophosphate (R03409, EC 3.6.1.11, 3.6.1.40). Catalysed by exopolyphosphatase / guanosine-5'-triphosphate,3'-diphosphate pyrophosphatase: S101446_01041, S101446_03020.
Guanosine 3',5'-bis(diphosphate) <=> GDP. Guanosine 3',5'-bis(diphosphate) + H2O <=> GDP + Diphosphate (R00336, EC 3.1.7.2). Catalysed by GTP diphosphokinase / guanosine-3',5'-bis(diphosphate) 3'-diphosphatase: relA.
GDP <=> GTP. GTP + Pyruvate <=> GDP + Phosphoenolpyruvate (R00430, EC 2.7.1.40). Catalysed by pyruvate kinase: S101446_02257.
GTP <=> 3',5'-Cyclic GMP. GTP <=> 3',5'-Cyclic GMP + Diphosphate (R00434, EC 4.6.1.1). Catalysed by adenylate cyclase: S101446_00022.
Guanine <=> GMP. GMP + Diphosphate <=> Guanine + 5-Phospho-alpha-D-ribose 1-diphosphate (R01229, EC 2.4.2.22). Catalysed by xanthine phosphoribosyltransferase: S101446_01231.
Xanthine <=> Xanthosine 5'-phosphate. Xanthosine 5'-phosphate + Diphosphate <=> Xanthine + 5-Phospho-alpha-D-ribose 1-diphosphate (R02142, EC 2.4.2.22). Catalysed by xanthine phosphoribosyltransferase: S101446_01231.
dGTP <=> dGMP. dGTP + H2O <=> dGMP + Diphosphate (R01855, EC 3.6.1.-). Catalysed by XTP/dITP diphosphohydrolase: rdgB (S101446_02427).
dGTP <=> Deoxyguanosine. dGTP + H2O <=> Deoxyguanosine + Triphosphate (R01856, EC 3.1.5.1). Catalysed by dGTPase: S101446_02855.
Tetrahydrofolate <=> 10-Formyltetrahydrofolate. 10-Formyltetrahydrofolate + H2O <=> Formate + Tetrahydrofolate (R00944, EC 3.5.1.10). Catalysed by formyltetrahydrofolate deformylase: purU (S101446_00788), S101446_01896.
Folinic acid <=> 5,10-Methenyltetrahydrofolate. ATP + Folinic acid + H+ <=> ADP + Orthophosphate + 5,10-Methenyltetrahydrofolate (R02301, EC 6.3.3.2). Catalysed by 5-formyltetrahydrofolate cyclo-ligase: S101446_02582.
Tetrahydrofolate <=> 10-Formyltetrahydrofolate. L-Methionyl-tRNA + 10-Formyltetrahydrofolate <=> Tetrahydrofolate + N-Formylmethionyl-tRNA (R03940, EC 2.1.2.9). Catalysed by methionyl-tRNA formyltransferase: S101446_02933.
Tetrahydrofolate <=> 5,10-Methenyltetrahydrofolate. 5'-Phosphoribosylglycinamide + 5,10-Methenyltetrahydrofolate + H2O <=> 5'-Phosphoribosyl-N-formylglycinamide + Tetrahydrofolate (R04326, EC 2.1.2.2). Catalysed by phosphoribosylglycinamide formyltransferase 1: purN.
Thiosulfate <=> Sulfite. Thiosulfate + Cyanide ion <=> Sulfite + Thiocyanate (R01931, EC 2.8.1.1). Catalysed by thiosulfate/3-mercaptopyruvate sulfurtransferase: mpsT, S101446_01124.
AMP <=> Adenine. AMP + H2O <=> Adenine + D-Ribose 5-phosphate (R00182, EC 3.2.2.4). Catalysed by AMP nucleosidase: S101446_02584.
Adenosine <=> Adenine. Adenosine + Orthophosphate <=> Adenine + alpha-D-Ribose 1-phosphate (R01561, EC 2.4.2.1). Catalysed by purine-nucleoside/S-methyl-5'-thioadenosine phosphorylase / adenosine deaminase: S101446_02657.
AMP <=> Adenine. AMP + Diphosphate <=> Adenine + 5-Phospho-alpha-D-ribose 1-diphosphate (R00190, EC 2.4.2.7). Catalysed by adenine phosphoribosyltransferase: S101446_02401.
ATP <=> AMP. ATP + H2O <=> AMP + Diphosphate (R00087, EC 3.6.1.9). Catalysed by nucleoside triphosphate diphosphatase: mazG.
ATP <=> 3',5'-Cyclic AMP. ATP <=> 3',5'-Cyclic AMP + Diphosphate (R00089, EC 4.6.1.1). Catalysed by adenylate cyclase: S101446_00022.
dATP <=> dADP. dATP + Pyruvate <=> dADP + Phosphoenolpyruvate (R01138, EC 2.7.1.40). Catalysed by pyruvate kinase: S101446_02257.
dADP <=> dAMP. ATP + dAMP <=> ADP + dADP (R01547, EC 2.7.4.3). Catalysed by adenylate kinase: S101446_01503.
Methanesulfonic acid <=> Sulfite. Methanesulfonic acid + Reduced FMN + Oxygen <=> FMN + Sulfite + H2O + Formaldehyde (R10206, EC 1.14.14.34, 1.14.14.5). Catalysed by alkanesulfonate monooxygenase: S101446_02194.
L-Methionine <=> L-Methionine S-oxide. L-Methionine + Thioredoxin disulfide + H2O <=> L-Methionine S-oxide + Thioredoxin (R02025, EC 1.8.4.14). Catalysed by L-methionine (R)-S-oxide reductase: S101446_00496.
Cob(I)yrinate a,c diamide <=> Adenosyl cobyrinate a,c diamide. Cob(I)yrinate a,c diamide + ATP <=> Adenosyl cobyrinate a,c diamide + Triphosphate (R05220, EC 2.5.1.17). Catalysed by cob(I)alamin adenosyltransferase: mmaB; cob(I)alamin adenosyltransferase: cobA.
1-(5'-Phosphoribosyl)-5-amino-4-imidazolecarboxamide <=> 5-Amino-4-imidazolecarboxyamide. 1-(5'-Phosphoribosyl)-5-amino-4-imidazolecarboxamide + Diphosphate <=> 5-Amino-4-imidazolecarboxyamide + 5-Phospho-alpha-D-ribose 1-diphosphate (R04378, EC 2.4.2.7). Catalysed by adenine phosphoribosyltransferase: S101446_02401.
Hypoxanthine <=> Adenine. Adenine + H2O <=> Hypoxanthine + Ammonia (R01244, EC 3.5.4.2). Catalysed by adenine deaminase: S101446_02488.
Dimethylallyl diphosphate <=> tRNA containing 6-isopentenyladenosine. Dimethylallyl diphosphate + tRNA adenine <=> Diphosphate + tRNA containing 6-isopentenyladenosine (R01122, EC 2.5.1.75). Catalysed by tRNA dimethylallyltransferase: miaA (S101446_02212).
D-Fructose <=> D-Fructose 6-phosphate. ATP + D-Fructose <=> ADP + D-Fructose 6-phosphate (R00760, EC 2.7.1.4). Catalysed by fructokinase: scrK (S101446_01043).
D-Fructose 1-phosphate <=> Glycerone phosphate. D-Fructose 1-phosphate <=> Glycerone phosphate + D-Glyceraldehyde (R02568, EC 4.1.2.13). Catalysed by fructose-bisphosphate aldolase, class I: aldO, S101446_00741; fructose-bisphosphate aldolase, class II: fbaA.
D-Mannose <=> D-Mannose 6-phosphate. Protein N(pi)-phospho-L-histidine + D-Mannose <=> Protein histidine + D-Mannose 6-phosphate (R02630, EC 2.7.1.191). Catalysed by mannose PTS system EIIA component: manX (S101446_02301).
alpha-D-Glucose <=> beta-D-Glucose (R01602, EC 5.1.3.3). Catalysed by aldose 1-epimerase: galM, S101446_02950.
beta-D-Glucose <=> beta-D-Glucose 6-phosphate. ATP + beta-D-Glucose <=> ADP + beta-D-Glucose 6-phosphate (R01600, EC 2.7.1.2). Catalysed by glucokinase: S101446_03072.
CTP <=> CMP. CTP + H2O <=> CMP + Diphosphate (R00515, EC 3.6.1.9, 3.6.1.-). Catalysed by nucleoside triphosphate diphosphatase: mazG; nucleoside triphosphate pyrophosphatase: S101446_02311.
Cytidine <=> Uridine. Cytidine + H2O <=> Uridine + Ammonia (R01878, EC 3.5.4.5). Catalysed by cytidine deaminase: S101446_00015.
CDP <=> CMP. ATP + CMP <=> ADP + CDP (R00512, EC 2.7.4.25). Catalysed by CMP/dCMP kinase: S101446_01567.
dCTP <=> dUTP. dCTP + H2O <=> dUTP + Ammonia (R02325, EC 3.5.4.13). Catalysed by dCTP deaminase: S101446_01838.
dUDP <=> dUMP. ATP + dUMP <=> ADP + dUDP (R02098, EC 2.7.4.9). Catalysed by dTMP kinase: S101446_01097.
L-Lysine <=> (3S)-3,6-Diaminohexanoate (R00461, EC 5.4.3.2). Catalysed by lysine 2,3-aminomutase: kamA (S101446_02575).
L-Pipecolate <=> Delta1-Piperideine-2-carboxylate. L-Pipecolate + NAD+ <=> Delta1-Piperideine-2-carboxylate + NADH + H+ (R02201, EC 1.5.1.1). Catalysed by 1-piperideine-2-carboxylate/1-pyrroline-2-carboxylate reductase [NAD(P)H]: S101446_01615.
L-Serine <=> 5,10-Methylenetetrahydromethanopterin. L-Serine + 5,6,7,8-Tetrahydromethanopterin <=> 5,10-Methylenetetrahydromethanopterin + Glycine + H2O (R09099, EC 2.1.2.1). Catalysed by glycine hydroxymethyltransferase: glyA.
Chitobiose <=> N-Acetyl-D-glucosamine. Chitobiose + H2O <=> 2 N-Acetyl-D-glucosamine (R00022, EC 3.2.1.52). Catalysed by hexosaminidase: S101446_03174.
Uroporphyrinogen I <=> Coproporphyrinogen I. Uroporphyrinogen I <=> Coproporphyrinogen I + 4 CO2 (R04972, EC 4.1.1.37). Catalysed by uroporphyrinogen decarboxylase: hemE.
Heme <=> Heme O. Heme + H2O + trans,trans-Farnesyl diphosphate <=> Heme O + Diphosphate (R07411, EC 2.5.1.141). Catalysed by heme o synthase: cyoE (S101446_02955).
Heme O <=> Heme A. Heme O + H2O + 2 Acceptor <=> Heme A + 2 Reduced acceptor (R07412, EC 1.17.99.9). Catalysed by heme a synthase: S101446_02398.
L-Proline <=> 1-Pyrroline-2-carboxylate. L-Proline + NAD+ <=> 1-Pyrroline-2-carboxylate + NADH + H+ (R01246, EC 1.5.1.1). Catalysed by 1-piperideine-2-carboxylate/1-pyrroline-2-carboxylate reductase [NAD(P)H]: S101446_01615.
L-Proline <=> 1-Pyrroline-2-carboxylate. L-Proline + NADP+ <=> 1-Pyrroline-2-carboxylate + NADPH + H+ (R01249, EC 1.5.1.1). Catalysed by 1-piperideine-2-carboxylate/1-pyrroline-2-carboxylate reductase [NAD(P)H]: S101446_01615.
Hydroxyproline <=> L-1-Pyrroline-3-hydroxy-5-carboxylate. Hydroxyproline + NAD+ <=> L-1-Pyrroline-3-hydroxy-5-carboxylate + NADH + H+ (R03291, EC 1.5.1.2). Catalysed by pyrroline-5-carboxylate reductase: proC.
Hydroxyproline <=> L-1-Pyrroline-3-hydroxy-5-carboxylate. Hydroxyproline + NADP+ <=> L-1-Pyrroline-3-hydroxy-5-carboxylate + NADPH + H+ (R03293, EC 1.5.1.2). Catalysed by pyrroline-5-carboxylate reductase: proC.
alpha-D-Ribose 1-phosphate <=> D-Ribose 5-phosphate (R01057, EC 5.4.2.2). Catalysed by phosphoglucomutase: S101446_00909.
UMP <=> UTP. UTP + H2O <=> UMP + Diphosphate (R00662, EC 3.6.1.9, 3.6.1.-). Catalysed by nucleoside triphosphate diphosphatase: mazG; nucleoside triphosphate pyrophosphatase: S101446_02311.
UMP <=> Uracil. UMP + Diphosphate <=> Uracil + 5-Phospho-alpha-D-ribose 1-diphosphate (R00966, EC 2.4.2.9). Catalysed by uracil phosphoribosyltransferase: uprT (S101446_01468).
Riboflavin <=> FMN. FMN + H2O <=> Riboflavin + Orthophosphate (R00548, EC 3.1.3.2). Catalysed by 4-phytase / acid phosphatase: appA (S101446_02698); acid phosphatase (class A): phoN (S101446_00246), S101446_02145.
Thiamin diphosphate <=> Thiamin triphosphate. Thiamin diphosphate + ADP <=> Thiamin triphosphate + AMP (R11319, EC 2.7.4.3). Catalysed by adenylate kinase: S101446_01503.
1-Phosphatidyl-D-myo-inositol <=> Inositol 1-phosphate. 1-Phosphatidyl-D-myo-inositol + H2O <=> Inositol 1-phosphate + 1,2-Diacyl-sn-glycerol (R03332, EC 3.1.4.3). Catalysed by phospholipase C: S101446_00258, S101446_03389.
Inositol 1-phosphate <=> myo-Inositol. Inositol 1-phosphate + H2O <=> myo-Inositol + Orthophosphate (R01185, EC 3.1.3.25). Catalysed by myo-inositol-1(or 4)-monophosphatase: impA, S101446_02573.
2,4,6/3,5-Pentahydroxycyclohexanone <=> 3D-3,5/4-Trihydroxycyclohexane-1,2-dione. 2,4,6/3,5-Pentahydroxycyclohexanone <=> 3D-3,5/4-Trihydroxycyclohexane-1,2-dione + H2O (R02782, EC 4.2.1.44). Catalysed by inosose dehydratase: S101446_00162.
Menaquinone <=> Menaquinol. Menaquinone + H+ + NADH <=> Menaquinol + NAD+ (R02964, EC 1.6.5.2). Catalysed by NAD(P)H dehydrogenase (quinone): wrbA (S101446_00505).
2-Polyprenyl-6-methoxy-1,4-benzoquinone <=> 2-Polyprenyl-3-methyl-6-methoxy-1,4-benzoquinone. 2-Polyprenyl-6-methoxy-1,4-benzoquinone + S-Adenosyl-L-methionine <=> 2-Polyprenyl-3-methyl-6-methoxy-1,4-benzoquinone + S-Adenosyl-L-homocysteine (R08774). Catalysed by demethylmenaquinone methyltransferase / 2-methoxy-6-polyprenyl-1,4-benzoquinol methylase: ubiE.
Links Ubiquinol and Ubiquinone. 2 Ubiquinol + Oxygen + 4 H+ <=> 2 Ubiquinone + 2 H2O + 4 H+ (R11325, EC 7.1.1.7). Catalysed by cytochrome bd ubiquinol oxidase subunit I: cydA (S101446_00692), S101446_03226; cytochrome bd ubiquinol oxidase subunit II: cydB (S101446_00693), S101446_03227.
Links Ubiquinol and Ubiquinone. 2 Ubiquinol + Oxygen + 8 H+ <=> 2 Ubiquinone + 2 H2O + 8 H+ (R11335, EC 7.1.1.3). Catalysed by cytochrome o ubiquinol oxidase subunit II: cyoA (S101446_02996); cytochrome o ubiquinol oxidase subunit I: cyoB (S101446_02997).
meso-2,6-Diaminoheptanedioate <=> UDP-N-acetylmuramoyl-L-alanyl-gamma-D-glutamyl-meso-2,6-diaminopimelate. ATP + UDP-N-acetylmuramoyl-L-alanyl-D-glutamate + meso-2,6-Diaminoheptanedioate <=> ADP + Orthophosphate + UDP-N-acetylmuramoyl-L-alanyl-gamma-D-glutamyl-meso-2,6-diaminopimelate (R02788, EC 6.3.2.13). Catalysed by UDP-N-acetylmuramoyl-L-alanyl-D-glutamate--2,6-diaminopimelate ligase: murE (S101446_01199).
UDP-N-acetylmuramoyl-L-alanyl-gamma-D-glutamyl-meso-2,6-diaminopimelate <=> UDP-N-acetylmuramoyl-L-alanyl-D-glutamyl-6-carboxy-L-lysyl-D-alanyl-D-alanine. ATP + UDP-N-acetylmuramoyl-L-alanyl-gamma-D-glutamyl-meso-2,6-diaminopimelate + D-Alanyl-D-alanine <=> ADP + Orthophosphate + UDP-N-acetylmuramoyl-L-alanyl-D-glutamyl-6-carboxy-L-lysyl-D-alanyl-D-alanine (R04617, EC 6.3.2.10). Catalysed by UDP-N-acetylmuramoyl-tripeptide--D-alanyl-D-alanine ligase: murF (S101446_01200).
UDP-N-acetylmuramoyl-L-alanyl-D-glutamyl-6-carboxy-L-lysyl-D-alanyl-D-alanine <=> Undecaprenyl-diphospho-N-acetylmuramoyl-L-alanyl-D-glutamyl-meso-2,6-diaminopimeloyl-D-alanyl-D-alanine. UDP-N-acetylmuramoyl-L-alanyl-D-glutamyl-6-carboxy-L-lysyl-D-alanyl-D-alanine + di-trans,poly-cis-Undecaprenyl phosphate <=> UMP + Undecaprenyl-diphospho-N-acetylmuramoyl-L-alanyl-D-glutamyl-meso-2,6-diaminopimeloyl-D-alanyl-D-alanine (R05630, EC 2.7.8.13). Catalysed by phospho-N-acetylmuramoyl-pentapeptide-transferase: mraY (S101446_01201).
Undecaprenyl-diphospho-N-acetylmuramoyl-L-alanyl-D-glutamyl-meso-2,6-diaminopimeloyl-D-alanyl-D-alanine <=> Undecaprenyl-diphospho-N-acetylmuramoyl-(N-acetylglucosamine)-L-alanyl-D-glutamyl-meso-2,6-diaminopimeloyl-D-alanyl-D-alanine. Undecaprenyl-diphospho-N-acetylmuramoyl-L-alanyl-D-glutamyl-meso-2,6-diaminopimeloyl-D-alanyl-D-alanine + UDP-N-acetyl-alpha-D-glucosamine <=> Undecaprenyl-diphospho-N-acetylmuramoyl-(N-acetylglucosamine)-L-alanyl-D-glutamyl-meso-2,6-diaminopimeloyl-D-alanyl-D-alanine + UDP (R05032, EC 2.4.1.227). Catalysed by UDP-N-acetylglucosamine--N-acetylmuramyl-(pentapeptide) pyrophosphoryl-undecaprenol N-acetylglucosamine transferase: murG (S101446_01204).
UDP-glucose <=> D-Glucose 1-phosphate. UDP-glucose + H2O <=> UMP + D-Glucose 1-phosphate (R00287, EC 3.6.1.9). Catalysed by nucleoside triphosphate diphosphatase: mazG.
alpha,alpha-Trehalose <=> D-Glucose. alpha,alpha-Trehalose + H2O <=> 2 D-Glucose (R00010, EC 3.2.1.28). Catalysed by alpha,alpha-trehalase: treA (S101446_02382).
UDP-glucose <=> alpha,alpha'-Trehalose 6-phosphate. UDP-glucose + alpha-D-Glucose 6-phosphate <=> UDP + alpha,alpha'-Trehalose 6-phosphate (R02737, EC 2.4.1.15). Catalysed by trehalose 6-phosphate synthase: otsA (S101446_02634), S101446_03056.
alpha,alpha'-Trehalose 6-phosphate <=> alpha,alpha-Trehalose. alpha,alpha'-Trehalose 6-phosphate + H2O <=> alpha,alpha-Trehalose + Orthophosphate (R02778, EC 3.1.3.12). Catalysed by trehalose 6-phosphate phosphatase: otsB (S101446_02633).
UDP-glucose <=> Cellulose. UDP-glucose + Cellulose <=> UDP + Cellulose (R02889, EC 2.4.1.12). Catalysed by cellulose synthase (UDP-forming): bcsA (S101446_01304), S101446_01643, S101446_02841.
Cellobiose <=> D-Glucose. Cellobiose + H2O <=> 2 D-Glucose (R00306, EC 3.2.1.21). Catalysed by beta-glucosidase: bglX, S101446_02711, S101446_02845.
Cellulose <=> Cellodextrin. Cellulose + H2O <=> Cellulose + Cellodextrin (R11307, EC 3.2.1.4). Catalysed by endoglucanase: S101446_03139.
Cellodextrin <=> Cellobiose. Cellodextrin + (n-2) H2O <=> (n-2) D-Glucose + Cellobiose (R02887, EC 3.2.1.21). Catalysed by beta-glucosidase: bglX, S101446_02711, S101446_02845.
Cellodextrin <=> Cellobiose (R11308, EC 3.2.1.4). Catalysed by endoglucanase: S101446_03139.
beta-D-Glucoside <=> D-Glucose. beta-D-Glucoside + H2O <=> D-Glucose + ROH (R03527, EC 3.2.1.21). Catalysed by beta-glucosidase: bglX, S101446_02711, S101446_02845.
D-Glucuronolactone <=> D-Glucarate. D-Glucuronolactone + NAD+ + 2 H2O <=> D-Glucarate + NADH + H+ (R02957, EC 1.2.1.3). Catalysed by aldehyde dehydrogenase (NAD+): S101446_00292.
O-Succinyl-L-homoserine <=> L-Homocysteine. O-Succinyl-L-homoserine + Hydrogen sulfide <=> L-Homocysteine + Succinate (R01288, EC 2.5.1.-). Catalysed by O-succinylhomoserine sulfhydrylase: metZ (S101446_01938).
Indole-3-acetaldehyde <=> Indole-3-acetate. Indole-3-acetaldehyde + NAD+ + H2O <=> Indole-3-acetate + NADH + H+ (R02678, EC 1.2.1.3). Catalysed by aldehyde dehydrogenase (NAD+): S101446_00292.
(Indol-3-yl)acetamide <=> Indole-3-acetate. (Indol-3-yl)acetamide + H2O <=> Indole-3-acetate + Ammonia (R03096, EC 3.5.1.4). Catalysed by amidase: gatA.
3-Indoleacetonitrile <=> Indole-3-acetate. 3-Indoleacetonitrile + 2 H2O <=> Indole-3-acetate + Ammonia (R03093, EC 3.5.5.1). Catalysed by nitrilase: S101446_03218.
3-Hydroxyanthranilate <=> Cinnavalininate. 2 3-Hydroxyanthranilate + 4 Oxygen <=> Cinnavalininate + 2 Superoxide + 2 Hydrogen peroxide + 2 H+ (R02670, EC 1.11.1.6). Catalysed by catalase: katE (S101446_00414).
Nicotinate D-ribonucleotide <=> Nicotinate. Nicotinate D-ribonucleotide + Diphosphate + ADP + Orthophosphate <=> Nicotinate + 5-Phospho-alpha-D-ribose 1-diphosphate + ATP + H2O + H+ (R01724, EC 6.3.4.21). Catalysed by nicotinate phosphoribosyltransferase: pncB (S101446_02868).
Nicotinate <=> Nicotinamide. Nicotinamide + H2O <=> Nicotinate + Ammonia (R01268, EC 3.5.1.19). Catalysed by nicotinamidase/pyrazinamidase: pncA (S101446_01023).
Nicotinate D-ribonucleotide <=> Deamino-NAD+. Deamino-NAD+ + H2O <=> AMP + Nicotinate D-ribonucleotide (R03004, EC 3.6.1.9). Catalysed by nucleoside triphosphate diphosphatase: mazG.
NAD+ <=> NADP+. ATP + NAD+ <=> ADP + NADP+ (R00104, EC 2.7.1.23). Catalysed by NAD+ kinase: ppnK (S101446_02216).
NAD+ <=> Nicotinamide. NAD+ + Histone N6-acetyl-L-lysine + H2O <=> Nicotinamide + Histone-L-lysine + O-Acetyl-ADP-ribose + H+ (R10633, EC 2.3.1.286). Catalysed by NAD-dependent protein deacetylase/lipoamidase: npdA (S101446_02991).
NAD+ <=> Nicotinamide. NAD+ + Protein N6-acetyl-L-lysine + H2O <=> Nicotinamide + Protein lysine + O-Acetyl-ADP-ribose + H+ (R10634, EC 2.3.1.286). Catalysed by NAD-dependent protein deacetylase/lipoamidase: npdA.
dGDP <=> dGTP. dGTP + Pyruvate <=> dGDP + Phosphoenolpyruvate (R01858, EC 2.7.1.40). Catalysed by pyruvate kinase: S101446_02257.
dGDP <=> dGMP. ATP + dGMP <=> ADP + dGDP (R02090, EC 2.7.4.8). Catalysed by guanylate kinase: S101446_02281.
dCDP <=> dCMP. ATP + dCMP <=> ADP + dCDP (R01665, EC 2.7.4.25). Catalysed by CMP/dCMP kinase: S101446_01567.
L-Alanine <=> D-Alanine (R00401, EC 5.1.1.1). Catalysed by alanine racemase: S101446_00372.
4-Guanidinobutanamide <=> 4-Guanidinobutanoate. 4-Guanidinobutanamide + H2O <=> 4-Guanidinobutanoate + Ammonia (R03180, EC 3.5.1.4). Catalysed by amidase: gatA.
4-Guanidinobutanoate <=> 4-Aminobutanoate. 4-Guanidinobutanoate + H2O <=> 4-Aminobutanoate + Urea (R01990, EC 3.5.3.7). Catalysed by guanidinobutyrase: speB (S101446_01429).
Indole <=> L-Tryptophan. L-Serine + Indole <=> L-Tryptophan + H2O (R00674, EC 4.2.1.20). Catalysed by tryptophan synthase alpha chain: trpA; tryptophan synthase beta chain: trpB.
Pyridoxal phosphate <=> Pyridoxamine phosphate. Pyridoxamine phosphate + H2O + Oxygen <=> Pyridoxal phosphate + Ammonia + Hydrogen peroxide (R00277, EC 1.4.3.5). Catalysed by pyridoxamine 5'-phosphate oxidase: pdxH.
D-Gluconic acid <=> D-Glucono-1,5-lactone. D-Glucono-1,5-lactone + H2O <=> D-Gluconic acid (R01519, EC 3.1.1.17). Catalysed by gluconolactonase: S101446_02159.
D-Glucono-1,5-lactone <=> D-Glucose. D-Glucose + Ubiquinone <=> D-Glucono-1,5-lactone + Ubiquinol (R06620, EC 1.1.5.2). Catalysed by quinoprotein glucose dehydrogenase: S101446_00979.
D-Gluconic acid <=> 6-Phospho-D-gluconate. ATP + D-Gluconic acid <=> ADP + 6-Phospho-D-gluconate (R01737, EC 2.7.1.12). Catalysed by gluconokinase: gntK (S101446_00209), S101446_01400, S101446_02560.
O-Phospho-L-serine <=> L-Cysteine. O-Phospho-L-serine + Hydrogen sulfide <=> L-Cysteine + Orthophosphate (R07274, EC 2.5.1.47). Catalysed by cysteine synthase: cysK, S101446_01958.
Thiamine <=> 5-(2-Hydroxyethyl)-4-methylthiazole + 4-Amino-5-hydroxymethyl-2-methylpyrimidine. Thiamine + H2O <=> 4-Amino-5-hydroxymethyl-2-methylpyrimidine + 5-(2-Hydroxyethyl)-4-methylthiazole + H+ (R02133, EC 3.5.99.2). Catalysed by thiaminase (transcriptional activator TenA): tenA (S101446_02881).
4-Amino-5-aminomethyl-2-methylpyrimidine <=> 4-Amino-5-hydroxymethyl-2-methylpyrimidine. 4-Amino-5-aminomethyl-2-methylpyrimidine + H2O <=> 4-Amino-5-hydroxymethyl-2-methylpyrimidine + Ammonia (R09993, EC 3.5.99.2). Catalysed by thiaminase (transcriptional activator TenA): tenA.
Tryptamine <=> Indole-3-acetaldehyde. Tryptamine + H2O + Oxygen <=> Indole-3-acetaldehyde + Ammonia + Hydrogen peroxide (R02173, EC 1.4.3.4). Catalysed by monoamine oxidase: aofH, S101446_00419.
dTTP <=> dTMP. dTTP + H2O <=> dTMP + Diphosphate (R11323, EC 3.6.1.9, 3.6.1.-). Catalysed by nucleoside triphosphate diphosphatase: mazG; nucleoside triphosphate pyrophosphatase: S101446_02311.
7,8-Diaminononanoate <=> 8-Amino-7-(carboxyamino)nonanoate. 7,8-Diaminononanoate + CO2 <=> 8-Amino-7-(carboxyamino)nonanoate (R12933, EC 6.3.3.3). Catalysed by dethiobiotin synthetase: bioD.
Biotin <=> Biotinyl-5'-AMP. ATP + Biotin <=> Diphosphate + Biotinyl-5'-AMP (R01074, EC 6.3.4.15). Catalysed by BirA family transcriptional regulator, biotin operon repressor / biotin---[acetyl-CoA-carboxylase] ligase: birA (S101446_01314).
Biotinyl-5'-AMP <=> Holo-[carboxylase]. Biotinyl-5'-AMP + Apo-[carboxylase] <=> AMP + Holo-[carboxylase] (R05145, EC 6.3.4.15). Catalysed by BirA family transcriptional regulator, biotin operon repressor / biotin---[acetyl-CoA-carboxylase] ligase: birA.
Allantoate <=> (S)-Ureidoglycine. Allantoate + H2O <=> (S)-Ureidoglycine + Ammonia + CO2 (R02423, EC 3.5.3.9). Catalysed by allantoate deiminase: allC (S101446_03030).
HCO3- <=> CO2. HCO3- + H+ <=> CO2 + H2O (R10092, EC 4.2.1.1). Catalysed by carbonic anhydrase: cynT (S101446_02879).
(S)-Ureidoglycine <=> Glycine. (S)-Ureidoglycine + Glyoxylate <=> Glycine + Oxalureate (R10908, EC 2.6.1.112). Catalysed by (S)-ureidoglycine---glyoxylate transaminase: pucG (S101446_03031).
ADP-glucose <=> D-Glucose 1-phosphate. ADP-glucose + H2O <=> AMP + D-Glucose 1-phosphate (R00951, EC 3.6.1.21). Catalysed by ADP-sugar diphosphatase: S101446_00578.
Maltose <=> D-Glucose. Amylose + n D-Glucose <=> n Maltose (R05196, EC 2.4.1.25). Catalysed by 4-alpha-glucanotransferase: malQ.
Naringenin <=> Naringenin 7-O-beta-D-glucoside. Naringenin 7-O-beta-D-glucoside + H2O <=> Naringenin + beta-D-Glucose (R13081, EC 3.2.1.21). Catalysed by beta-glucosidase: bglX, S101446_02711, S101446_02845.
Tyramine <=> 4-Hydroxyphenylacetaldehyde. Tyramine + H2O + Oxygen <=> 4-Hydroxyphenylacetaldehyde + Ammonia + Hydrogen peroxide (R02382, EC 1.4.3.4). Catalysed by monoamine oxidase: aofH, S101446_00419.
(S)-4-Hydroxymandelonitrile <=> Dhurrin. Dhurrin + H2O <=> (S)-4-Hydroxymandelonitrile + beta-D-Glucose (R10035, EC 3.2.1.21). Catalysed by beta-glucosidase: bglX, S101446_02711, S101446_02845.
Reduced FMN <=> Dimethylbenzimidazole. Reduced FMN + Oxygen <=> Dimethylbenzimidazole + D-Erythrose 4-phosphate + H2O (R09083, EC 1.13.11.79). Catalysed by 5,6-dimethylbenzimidazole synthase: bluB (S101446_02107).
Reduced FMN <=> Prenylated FMNH2. Dimethylallyl phosphate + Reduced FMN <=> Prenylated FMNH2 + Orthophosphate (R11225, EC 2.5.1.129). Catalysed by flavin prenyltransferase: ubiX.
Methylamine <=> Formaldehyde. Methylamine + H2O + 2 Amicyanin <=> Formaldehyde + Ammonia + 2 Reduced amicyanin + 2 H+ (R00606, EC 1.4.9.1). Catalysed by methylamine dehydrogenase light chain: mauA (S101446_00288), S101446_00301, S101446_00310; methylamine dehydrogenase heavy chain: mauB (S101446_00287), S101446_00300, S101446_00313.
Formaldehyde <=> Formate. Formaldehyde + NAD+ + H2O <=> Formate + NADH + H+ (R00604, EC 1.2.1.46). Catalysed by glutathione-independent formaldehyde dehydrogenase: fdhA (S101446_00707).
S-(Hydroxymethyl)glutathione <=> S-Formylglutathione. S-(Hydroxymethyl)glutathione + NAD+ <=> S-Formylglutathione + NADH + H+ (R06983, EC 1.1.1.284). Catalysed by S-(hydroxymethyl)glutathione dehydrogenase / alcohol dehydrogenase: adhP, frmA.
S-Formylglutathione <=> Formate. S-Formylglutathione + H2O <=> Formate + Glutathione (R00527, EC 3.1.2.12). Catalysed by S-formylglutathione hydrolase: frmB (S101446_01055), S101446_03510.
Methylamine <=> N-Methyl-L-glutamate. Methylamine + L-Glutamate <=> Ammonia + N-Methyl-L-glutamate (R01586, EC 2.1.1.21). Catalysed by methylamine---glutamate N-methyltransferase subunit A: purF (S101446_00795); methylamine---glutamate N-methyltransferase subunit B: fwdC (S101446_00796); methylamine---glutamate N-methyltransferase subunit C: gltB (S101446_00797).
N-Methyl-L-glutamate <=> Formaldehyde. N-Methyl-L-glutamate + Acceptor + H2O <=> L-Glutamate + Formaldehyde + Reduced acceptor (R00609, EC 1.5.99.5). Catalysed by methylglutamate dehydrogenase subunit A: soxB (S101446_00792); methylglutamate dehydrogenase subunit B: soxD (S101446_00791); methylglutamate dehydrogenase subunit C: soxA (S101446_00790); methylglutamate dehydrogenase subunit D: soxG (S101446_00789).
Trimethylamine N-oxide <=> Dimethylamine. Trimethylamine N-oxide <=> Dimethylamine + Formaldehyde (R02512, EC 4.1.2.32). Catalysed by trimethylamine-oxide aldolase: gcvT (S101446_00772).

The pathway described above: Metabolic pathways - Komagataeibacter europaeus
KEGG pathway keu01100
